One subsystem of blankName (saracardoso/Metabolic_Models), a genome-scale metabolic model of Homo sapiens: 4034 reactions and 586 genes (part 5 of 22).

- malate [cytosol] + sulfate [mitochondria] → malate [mitochondria] + sulfate [cytosol]. MAR04867, encoded by SLC25A10. PMID 14598172, 10585886, 4424886, 4441366, 5099217, 8329439. MetaNetX MNXR101349. Closed in the default model.
- malate [cytosol] + sulfite [mitochondria] → malate [mitochondria] + sulfite [cytosol]. MAR04868, encoded by SLC25A10. PMID 14598172, 10585886, 4424886, 4441366, 5099217, 8329439. MetaNetX MNXR101348. Closed in the default model.
- Na+ [cytosol] + sulfite [cytosol] → Na+ [extracellular] + sulfite [extracellular]. MAR03951, no gene assigned. Closed in the default model.
- methylmalonate [cytosol] + sulfite [extracellular] → sulfite [cytosol] + methylmalonate [extracellular]. Transport of Methylmalonate, Antiport with Sulphite, no gene assigned. PMID 18213522. Closed in the default model.
- 2 ferricytochrome C [mitochondria] + H2O [cytosol] + sulfite [cytosol] → 2 ferrocytochrome C [mitochondria] + 2 H+ [cytosol] + sulfate [cytosol]. MAR04184 (EC 1.8.2.1), encoded by SUOX. PMID 17459792. KEGG R00528; MetaNetX MNXR106563.
- malate [cytosol] + thiosulfate [mitochondria] → malate [mitochondria] + thiosulfate [cytosol]. MAR06522, encoded by SLC25A10. MetaNetX MNXR101357. Closed in the default model.
- malate [extracellular] ⇌ malate [cytosol]. Transport of L-Malate, no gene assigned. MetaNetX MNXR101367.
- fumarate [cytosol] + succinate [mitochondria] → fumarate [mitochondria] + succinate [cytosol]. MAR04854, encoded by SLC25A10. PMID 14598172, 17173541, 18406340, 10585886, 4424886, 4441366, 5099217, 8329439. Rhea 29326, 29323; MetaNetX MNXR104633. Closed in the default model.
- Pi [mitochondria] + succinate [cytosol] → Pi [cytosol] + succinate [mitochondria]. MAR04862, encoded by SLC25A10. PMID 14598172, 10585886, 4424886, 4441366, 5099217, 8329439. MetaNetX MNXR104626. Closed in the default model.
- succinate [cytosol] + sulfate [mitochondria] → succinate [mitochondria] + sulfate [cytosol]. MAR04863, encoded by SLC25A10. PMID 14598172, 10585886, 4424886, 4441366, 5099217, 8329439. MetaNetX MNXR105395. Closed in the default model.
- succinate [cytosol] + sulfite [mitochondria] → succinate [mitochondria] + sulfite [cytosol]. MAR04864, encoded by SLC25A10. PMID 14598172, 10585886, 4424886, 4441366, 5099217, 8329439. MetaNetX MNXR105396. Closed in the default model.
- succinate [cytosol] ⇌ succinate [peroxisome]. MAR06987, no gene assigned.
- AKG [cytosol] → AKG [peroxisome]. MAR07797, no gene assigned. MetaNetX MNXR95663. Closed in the default model.
- AKG [cytosol] + 4-hydroxy-2-quinolinecarboxylic acid [extracellular] → 4-hydroxy-2-quinolinecarboxylic acid [cytosol] + AKG [extracellular]. Transport of Kynurenic Acid, encoded by SLC22A8 or SLC22A6. Closed in the default model.
- 4-hydroxy-2-quinolinecarboxylic acid [extracellular] ⇌ 4-hydroxy-2-quinolinecarboxylic acid [cytosol]. Transport of Kynurenic Acid, no gene assigned.
- AKG [cytosol] + 5-hydroxytryptophol [extracellular] ⇌ 5-hydroxytryptophol [cytosol] + AKG [extracellular]. Transport by Oat1/Oat3 into Extracellular Space, encoded by SLC22A8 or SLC22A6. PMID 14737013.
- L-2-aminoadipate [extracellular] ⇌ L-2-aminoadipate [cytosol]. Transport of L-2-Aminoadipate, no gene assigned.
- folate [extracellular] + HCO3- [cytosol] → folate [cytosol] + HCO3- [extracellular]. Folate Transport by OATP, encoded by SLCO1A2 or SLCO1B1. Closed in the default model.
- hydroxide [extracellular] + THF [cytosol] ⇌ hydroxide [cytosol] + THF [extracellular]. MAR07685, encoded by SLC19A1. PMID 9602167. MetaNetX MNXR104811.
- hydroxide [cytosol] + thiamin-P [extracellular] ⇌ hydroxide [extracellular] + thiamin-P [cytosol]. MAR07686, encoded by SLC19A1. PMID 9602167. MetaNetX MNXR104822.
- 3 hydroxide [extracellular] + thiamin-PPP [cytosol] → 3 hydroxide [cytosol] + thiamin-PPP [extracellular]. MAR07687, encoded by SLC19A1. PMID 9602167. MetaNetX MNXR104826.
- hydroxide [cytosol] + thiamin-P [mitochondria] → hydroxide [mitochondria] + thiamin-P [cytosol]. MAR08745, no gene assigned. MetaNetX MNXR104822. Closed in the default model.
- H2O [cytosol] + thiamin-P [extracellular] ⇌ H2O [extracellular] + thiamin-P [cytosol]. Thiamine Monophosphate Transport in via Anion Antiport, encoded by SLC19A1. PMID 10542220, 14770311. MetaNetX MNXR104822.
- H2O [mitochondria] + thiamin-P [cytosol] ⇌ H2O [cytosol] + thiamin-P [mitochondria]. Thiamine Monophosphate Transport, Mitochondrial, no gene assigned. PMID 12014993, 9755848. MetaNetX MNXR104822.
- 20alpha-hydroxy-4-pregnen-3-one [extracellular] + hydroxide [cytosol] ⇌ 20alpha-hydroxy-4-pregnen-3-one [cytosol] + hydroxide [extracellular]. Hydroxyprogesterone Transport, Antiport, encoded by SLC19A1. PMID 17687501.
- 20alpha-hydroxy-4-pregnen-3-one [cytosol] ⇌ 20alpha-hydroxy-4-pregnen-3-one [extracellular]. MAR07977, no gene assigned. MetaNetX MNXR95899.
- 20alpha-hydroxy-4-pregnen-3-one [extracellular] + ATP [cytosol] + H2O [cytosol] + Na+ [extracellular] → 20alpha-hydroxy-4-pregnen-3-one [cytosol] + ADP [cytosol] + H+ [cytosol] + Na+ [cytosol] + Pi [cytosol]. Hydroxyprogesterone Transport, Active, no gene assigned. PMID 14980004. Closed in the default model.
- 4-coumarate [cytosol] + hydroxide [extracellular] ⇌ hydroxide [cytosol] + 4-coumarate [extracellular]. Transport of Trans-4-Coumarate, Extracellular, encoded by SLC22A11. PMID 21538853, 17229912.
- hydroxide [cytosol] + 5,10-methylene-THF [extracellular] ⇌ 5,10-methylene-THF [cytosol] + hydroxide [extracellular]. Transport by Rfc into Extracellular Space, encoded by SLC19A1. PMID 12852262.
- 5,10-methylene-THF [cytosol] ⇌ 5,10-methylene-THF [mitochondria]. MAR03950, no gene assigned. MetaNetX MNXR101630.
- 5,10-methylene-THF [cytosol] + ATP [cytosol] + H2O [cytosol] → ADP [cytosol] + H+ [cytosol] + Pi [cytosol] + 5,10-methylene-THF [extracellular]. Transport by ABCa11 into Extracellular Space, encoded by ABCB4 or ABCC2 or ABCC1 or ABCC5 or ABCG2 or ABCC11 or ABCC4. PMID 21568705. Closed in the default model.
- H+ [extracellular] + 5,10-methylene-THF [extracellular] → 5,10-methylene-THF [cytosol] + H+ [cytosol]. Transport by Pcet into Extracellular Space, encoded by SLC46A1. PMID 24653705, 23609145. Closed in the default model.
- 5,10-methylene-THF [extracellular] → 5,10-methylene-THF [cytosol]. Transport by Folr into Extracellular Space (EC 3.6.3.44), encoded by FOLR1 or FOLR3 or FOLR2. PMID 21568705. Closed in the default model.
- H2O [cytosol] + THF [extracellular] ⇌ H2O [extracellular] + THF [cytosol]. Tetrahydrofolate Transport via Anion Antiport, encoded by SLC19A1. PMID 11375437, 14770311. MetaNetX MNXR104811.
- THF [cytosol] → THF [mitochondria]. MAR03952, no gene assigned. MetaNetX MNXR104812. Closed in the default model.
- THF [cytosol] ⇌ THF [lysosome]. MAR08134, no gene assigned. MetaNetX MNXR104812.
- chloride [extracellular] + Na+ [extracellular] → chloride [cytosol] + Na+ [cytosol]. MAR06524, encoded by SLC12A3. Closed in the default model.
- chloride [extracellular] + HCO3- [cytosol] → chloride [cytosol] + HCO3- [extracellular]. MAR06525, encoded by SLC4A1 or CELSR3 or SLC26A4 or SLC26A3 or SLC4A9 or SLC4A3 or SLC4A2. Closed in the default model.
- 2 chloride [extracellular] + Na+ [extracellular] + NH4+ [extracellular] → 2 chloride [cytosol] + Na+ [cytosol] + NH4+ [cytosol]. MAR06526, encoded by SLC12A2 or SLC12A1.
- chloride [extracellular] + NH4+ [extracellular] → chloride [cytosol] + NH4+ [cytosol]. MAR06527, encoded by SLC12A7 or SLC12A4 or SLC12A6.
- 2 chloride [extracellular] + HCO3- [cytosol] → 2 chloride [cytosol] + HCO3- [extracellular]. MAR06532, encoded by SLC4A8 or SLC4A10 or SLC26A6. Closed in the default model.
- chloride [extracellular] + 2 HCO3- [cytosol] → chloride [cytosol] + 2 HCO3- [extracellular]. MAR06534, encoded by SLC26A8 or SLC26A7 or SLC26A2 or SLC26A9. Closed in the default model.
- 2 chloride [extracellular] + formate [cytosol] → 2 chloride [cytosol] + formate [extracellular]. MAR08670, encoded by SLC26A6. MetaNetX MNXR96763.
- chloride [extracellular] + 2 iodide [cytosol] → chloride [cytosol] + 2 iodide [extracellular]. MAR08671, encoded by SLC26A4. MetaNetX MNXR96768. Closed in the default model.
- iodide [extracellular] + Na+ [extracellular] → iodide [cytosol] + Na+ [cytosol]. MAR06989, encoded by SLC5A5. Closed in the default model.
- iodide [cytosol] → iodide [extracellular]. MAR07739, encoded by SLC5A8. MetaNetX MNXR100897.
- iodide [extracellular] + 2 Na+ [extracellular] → iodide [cytosol] + 2 Na+ [cytosol]. MAR08924, encoded by SLC5A5. MetaNetX MNXR101906. Closed in the default model.
- iodide [cytosol] ⇌ iodide [endoplasmic reticulum]. MAR06990, no gene assigned.
- alanine [extracellular] + chloride [extracellular] + 2 Na+ [extracellular] → alanine [cytosol] + chloride [cytosol] + 2 Na+ [cytosol]. MAR09591, encoded by SLC6A9 or SLC6A14. Closed in the default model.
- alanine [cytosol] + glycine [extracellular] ⇌ alanine [extracellular] + glycine [cytosol]. MAR05458, encoded by SLC7A5 or SLC7A10 or SLC3A2. PMID 14770309, 14770310. MetaNetX MNXR95691.
- alanine [extracellular] → alanine [cytosol]. MAR05077, encoded by (SLC7A8 and SLC3A2) or SLC7A2 or SLC7A5 or SLC36A1 or SLC7A10 or SLC7A1 or SLC43A1 or SLC7A7 or SLC7A3 or SLC43A2. PMID 12930836, 16288981, 911815, 10049700, 10574970, 11389679, 11557028, 11564694, 12824232, 14574404. MetaNetX MNXR95704. Closed in the default model.
- alanine [cytosol] + glutamine [extracellular] ⇌ alanine [extracellular] + glutamine [cytosol]. MAR05473, encoded by SLC7A5 or SLC7A10 or SLC3A2. PMID 14770309, 14770310. MetaNetX MNXR95689.
- alanine [extracellular] + Na+ [extracellular] → alanine [cytosol] + Na+ [cytosol]. MAR05305, encoded by SLC7A2 or SLC6A15 or SLC1A5 or SLC38A1 or SLC1A4 or SLC38A2 or SLC38A4 or SLC7A1 or SLC7A3 or SLC6A19 or SLC6A14. PMID 12845534, 10823827, 11452978, 15632147. MetaNetX MNXR95692. Closed in the default model.
- alanine [cytosol] + serine [extracellular] ⇌ alanine [extracellular] + serine [cytosol]. MAR05474, encoded by SLC7A5. PMID 14770309, 14770310. MetaNetX MNXR105516.
- alanine [extracellular] + H+ [cytosol] + 2 Na+ [extracellular] → alanine [cytosol] + H+ [extracellular] + 2 Na+ [cytosol]. MAR05307, encoded by SLC38A5 or SLC38A3. MetaNetX MNXR95705. Closed in the default model.
- alanine [cytosol] + methionine [extracellular] ⇌ alanine [extracellular] + methionine [cytosol]. MAR05475, encoded by SLC7A5. PMID 14770309, 14770310. MetaNetX MNXR105517.
- alanine [cytosol] + tryptophan [extracellular] ⇌ alanine [extracellular] + tryptophan [cytosol]. MAR05476, encoded by SLC7A5. PMID 14770309, 14770310. MetaNetX MNXR105518.
- alanine [cytosol] + phenylalanine [extracellular] ⇌ alanine [extracellular] + phenylalanine [cytosol]. MAR05477, encoded by SLC7A5. PMID 14770309, 14770310. MetaNetX MNXR105519.
- alanine [cytosol] + tyrosine [extracellular] ⇌ alanine [extracellular] + tyrosine [cytosol]. MAR05478, encoded by SLC7A5. PMID 14770309, 14770310. MetaNetX MNXR105520.
- alanine [cytosol] + cysteine [extracellular] ⇌ alanine [extracellular] + cysteine [cytosol]. MAR05479, encoded by SLC7A5. PMID 14770309, 14770310. MetaNetX MNXR105521.
- alanine [cytosol] + leucine [extracellular] ⇌ alanine [extracellular] + leucine [cytosol]. MAR05480, encoded by SLC7A5. PMID 14770309, 14770310. MetaNetX MNXR105522.
- alanine [cytosol] + proline [extracellular] ⇌ alanine [extracellular] + proline [cytosol]. MAR05481, encoded by SLC7A5. PMID 14770309, 14770310. MetaNetX MNXR105523.
- alanine [cytosol] + asparagine [extracellular] ⇌ alanine [extracellular] + asparagine [cytosol]. MAR05482, encoded by SLC7A5. PMID 14770309, 14770310. MetaNetX MNXR105524.
- alanine [cytosol] + valine [extracellular] ⇌ alanine [extracellular] + valine [cytosol]. MAR05483, encoded by SLC7A5. PMID 14770309, 14770310. MetaNetX MNXR105525.
- alanine [cytosol] + threonine [extracellular] ⇌ alanine [extracellular] + threonine [cytosol]. MAR05484, encoded by SLC7A5. PMID 14770309, 14770310. MetaNetX MNXR105526.
- alanine [cytosol] + homoserine [extracellular] ⇌ alanine [extracellular] + homoserine [cytosol]. MAR05485, encoded by SLC7A5. PMID 14770309, 14770310. MetaNetX MNXR105527.
- alanine [cytosol] + isoleucine [extracellular] ⇌ alanine [extracellular] + isoleucine [cytosol]. MAR05486, encoded by SLC7A5. PMID 14770309, 14770310. MetaNetX MNXR105528.
- alanine [extracellular] + glycine [cytosol] + Na+ [extracellular] → alanine [cytosol] + glycine [extracellular] + Na+ [cytosol]. MAR05602, encoded by SLC7A6 or SLC7A5. PMID 14770309, 14770310. MetaNetX MNXR105629.
- alanine [cytosol] + glycine [extracellular] + Na+ [extracellular] → alanine [extracellular] + glycine [cytosol] + Na+ [cytosol]. MAR05587, encoded by SLC7A6 or SLC7A5. PMID 14770309, 14770310. MetaNetX MNXR105614.
- alanine [extracellular] + glutamine [cytosol] + Na+ [extracellular] → alanine [cytosol] + glutamine [extracellular] + Na+ [cytosol]. MAR05603, encoded by SLC7A6 or SLC1A5. PMID 14770309, 14770310. MetaNetX MNXR95688.
- alanine [cytosol] + glutamine [extracellular] + Na+ [extracellular] → alanine [extracellular] + glutamine [cytosol] + Na+ [cytosol]. MAR05618, encoded by SLC7A6 or SLC1A5. PMID 14770309, 14770310. MetaNetX MNXR100246.
- alanine [extracellular] + Na+ [extracellular] + serine [cytosol] → alanine [cytosol] + Na+ [cytosol] + serine [extracellular]. MAR05604, encoded by SLC7A6 or SLC1A5 or SLC1A4. PMID 14770309, 14770310. MetaNetX MNXR95694.
- alanine [cytosol] + Na+ [extracellular] + serine [extracellular] → alanine [extracellular] + Na+ [cytosol] + serine [cytosol]. MAR05633, encoded by SLC7A6 or SLC1A5 or SLC1A4. PMID 14770309, 14770310. MetaNetX MNXR104330.
- alanine [extracellular] + methionine [cytosol] + Na+ [extracellular] → alanine [cytosol] + methionine [extracellular] + Na+ [cytosol]. MAR05605, encoded by SLC7A6 or SLC7A5. PMID 14770309, 14770310. MetaNetX MNXR105630.
- alanine [cytosol] + methionine [extracellular] + Na+ [extracellular] → alanine [extracellular] + methionine [cytosol] + Na+ [cytosol]. MAR05648, encoded by SLC7A6 or SLC7A5. PMID 14770309, 14770310. MetaNetX MNXR105660.
- alanine [extracellular] + Na+ [extracellular] + tryptophan [cytosol] → alanine [cytosol] + Na+ [cytosol] + tryptophan [extracellular]. MAR05606, encoded by SLC7A6 or SLC7A5. PMID 14770309, 14770310. MetaNetX MNXR105631.
- alanine [cytosol] + Na+ [extracellular] + tryptophan [extracellular] → alanine [extracellular] + Na+ [cytosol] + tryptophan [cytosol]. MAR05663, encoded by SLC7A6 or SLC7A5. PMID 14770309, 14770310. MetaNetX MNXR105675.
- alanine [extracellular] + Na+ [extracellular] + phenylalanine [cytosol] → alanine [cytosol] + Na+ [cytosol] + phenylalanine [extracellular]. MAR05607, encoded by SLC7A6 or SLC7A5. PMID 14770309, 14770310. MetaNetX MNXR105632.
- alanine [cytosol] + Na+ [extracellular] + phenylalanine [extracellular] → alanine [extracellular] + Na+ [cytosol] + phenylalanine [cytosol]. MAR05678, encoded by SLC7A6. PMID 14770309, 14770310. MetaNetX MNXR105690. Closed in the default model.
- alanine [extracellular] + Na+ [extracellular] + tyrosine [cytosol] → alanine [cytosol] + Na+ [cytosol] + tyrosine [extracellular]. MAR05608, encoded by SLC7A6 or SLC7A5. PMID 14770309, 14770310. MetaNetX MNXR105633.
- alanine [cytosol] + Na+ [extracellular] + tyrosine [extracellular] → alanine [extracellular] + Na+ [cytosol] + tyrosine [cytosol]. MAR05693, encoded by SLC7A6. PMID 14770309, 14770310. MetaNetX MNXR105705. Closed in the default model.
- alanine [extracellular] + cysteine [cytosol] + Na+ [extracellular] → alanine [cytosol] + cysteine [extracellular] + Na+ [cytosol]. MAR05609, encoded by SLC7A6 or SLC1A5 or SLC1A4. PMID 14770309, 14770310. MetaNetX MNXR95683.
- alanine [cytosol] + cysteine [extracellular] + Na+ [extracellular] → alanine [extracellular] + cysteine [cytosol] + Na+ [cytosol]. MAR05708, encoded by SLC7A6 or SLC1A5 or SLC1A4. PMID 14770309, 14770310. MetaNetX MNXR96987.
- alanine [extracellular] + leucine [cytosol] + Na+ [extracellular] → alanine [cytosol] + leucine [extracellular] + Na+ [cytosol]. MAR05610, encoded by SLC7A6 or SLC7A5. PMID 14770309, 14770310. MetaNetX MNXR105634.
- alanine [cytosol] + leucine [extracellular] + Na+ [extracellular] → alanine [extracellular] + leucine [cytosol] + Na+ [cytosol]. MAR05723, encoded by SLC7A6. PMID 14770309, 14770310. MetaNetX MNXR105730. Closed in the default model.
- alanine [extracellular] + Na+ [extracellular] + proline [cytosol] → alanine [cytosol] + Na+ [cytosol] + proline [extracellular]. MAR05611, encoded by SLC7A6 or SLC7A5. PMID 14770309, 14770310. MetaNetX MNXR105635.
- alanine [cytosol] + Na+ [extracellular] + proline [extracellular] → alanine [extracellular] + Na+ [cytosol] + proline [cytosol]. MAR05738, encoded by SLC7A6. PMID 14770309, 14770310. MetaNetX MNXR105745. Closed in the default model.
- alanine [extracellular] + asparagine [cytosol] + Na+ [extracellular] → alanine [cytosol] + asparagine [extracellular] + Na+ [cytosol]. MAR05612, encoded by SLC7A6 or SLC1A5. PMID 14770309, 14770310. MetaNetX MNXR95680.
- alanine [cytosol] + asparagine [extracellular] + Na+ [extracellular] → alanine [extracellular] + asparagine [cytosol] + Na+ [cytosol]. MAR05753, encoded by SLC7A6 or SLC1A5. PMID 14770309, 14770310. MetaNetX MNXR96052.
- alanine [extracellular] + Na+ [extracellular] + valine [cytosol] → alanine [cytosol] + Na+ [cytosol] + valine [extracellular]. MAR05613, encoded by SLC7A6 or SLC7A5. PMID 14770309, 14770310. MetaNetX MNXR105636.
- alanine [cytosol] + Na+ [extracellular] + valine [extracellular] → alanine [extracellular] + Na+ [cytosol] + valine [cytosol]. MAR05768, encoded by SLC7A6. PMID 14770309, 14770310. MetaNetX MNXR105770. Closed in the default model.
- alanine [extracellular] + Na+ [extracellular] + threonine [cytosol] → alanine [cytosol] + Na+ [cytosol] + threonine [extracellular]. MAR05614, encoded by SLC7A6 or SLC1A5 or SLC1A4. PMID 14770309, 14770310. MetaNetX MNXR95700.
- alanine [cytosol] + Na+ [extracellular] + threonine [extracellular] → alanine [extracellular] + Na+ [cytosol] + threonine [cytosol]. MAR05783, encoded by SLC7A6 or SLC1A5 or SLC1A4. PMID 14770309, 14770310. MetaNetX MNXR104835.
- alanine [extracellular] + homoserine [cytosol] + Na+ [extracellular] → alanine [cytosol] + homoserine [extracellular] + Na+ [cytosol]. MAR05615, encoded by SLC7A6 or SLC7A5. PMID 14770309, 14770310. MetaNetX MNXR105637.
- alanine [cytosol] + homoserine [extracellular] + Na+ [extracellular] → alanine [extracellular] + homoserine [cytosol] + Na+ [cytosol]. MAR05798, encoded by SLC7A6. PMID 14770309, 14770310. MetaNetX MNXR105795. Closed in the default model.
- alanine [extracellular] + isoleucine [cytosol] + Na+ [extracellular] → alanine [cytosol] + isoleucine [extracellular] + Na+ [cytosol]. MAR05616, encoded by SLC7A6 or SLC7A5. PMID 14770309, 14770310. MetaNetX MNXR105638.
- alanine [cytosol] + isoleucine [extracellular] + Na+ [extracellular] → alanine [extracellular] + isoleucine [cytosol] + Na+ [cytosol]. MAR05813, encoded by SLC7A6. PMID 14770309, 14770310. MetaNetX MNXR105810. Closed in the default model.
- alanine [extracellular] + lysine [cytosol] + Na+ [extracellular] → alanine [cytosol] + lysine [extracellular] + Na+ [cytosol]. MAR05832, encoded by SLC7A6. PMID 14770309, 14770310. MetaNetX MNXR105829. Closed in the default model.
- alanine [cytosol] + lysine [extracellular] → alanine [extracellular] + lysine [cytosol]. MAR05908, encoded by SLC7A9 and SLC7A6 and SLC3A1. PMID 14770309, 14770310. MetaNetX MNXR105904. Closed in the default model.
- alanine [extracellular] + arginine [cytosol] + Na+ [extracellular] → alanine [cytosol] + arginine [extracellular] + Na+ [cytosol]. MAR05833, encoded by SLC7A6. PMID 14770309, 14770310. MetaNetX MNXR105830. Closed in the default model.
- alanine [cytosol] + arginine [extracellular] → alanine [extracellular] + arginine [cytosol]. MAR05924, encoded by SLC7A9 and SLC7A6 and SLC3A1. PMID 14770309, 14770310. MetaNetX MNXR105920. Closed in the default model.
- alanine [extracellular] + Na+ [extracellular] + ornithine [cytosol] → alanine [cytosol] + Na+ [cytosol] + ornithine [extracellular]. MAR05834, encoded by SLC7A6. PMID 14770309, 14770310. MetaNetX MNXR105831. Closed in the default model.
- alanine [cytosol] + ornithine [extracellular] → alanine [extracellular] + ornithine [cytosol]. MAR05940, encoded by SLC7A9 and SLC7A6 and SLC3A1. PMID 14770309, 14770310. Closed in the default model.
- alanine [extracellular] + histidine [cytosol] + Na+ [extracellular] → alanine [cytosol] + histidine [extracellular] + Na+ [cytosol]. MAR05835, encoded by SLC7A6. PMID 14770309, 14770310. MetaNetX MNXR105832. Closed in the default model.
- alanine [cytosol] + histidine [extracellular] → alanine [extracellular] + histidine [cytosol]. MAR05956, encoded by SLC7A9 and SLC7A6 and SLC3A1. PMID 14770309, 14770310. MetaNetX MNXR105950. Closed in the default model.
- alanine [extracellular] + citrulline [cytosol] + Na+ [extracellular] → alanine [cytosol] + citrulline [extracellular] + Na+ [cytosol]. MAR05836, encoded by SLC7A6. PMID 14770309, 14770310. MetaNetX MNXR105833. Closed in the default model.
- alanine [cytosol] + citrulline [extracellular] → alanine [extracellular] + citrulline [cytosol]. MAR05972, encoded by SLC7A9 and SLC7A6 and SLC3A1. PMID 14770309, 14770310. MetaNetX MNXR105966. Closed in the default model.
- alanine [extracellular] + H+ [extracellular] → alanine [cytosol] + H+ [cytosol]. MAR06372, encoded by SLC36A1 or SLC36A4 or SLC36A3 or SLC36A2. PMID 12748860. MetaNetX MNXR95704. Closed in the default model.
- alanine [cytosol] → alanine [mitochondria]. MAR05113, encoded by SFXN1. PMID 30442778. MetaNetX MNXR95706.
- alanine [cytosol] → alanine [peroxisome]. MAR04790, no gene assigned. Closed in the default model.
- alanine [lysosome] + H+ [lysosome] ⇌ alanine [cytosol] + H+ [cytosol]. L-Alanine Reversible Transport via Proton Symport, Lysosomal, encoded by SLC36A1. PMID 11390972, 11959859. MetaNetX MNXR95704.
- alanine [cytosol] + cystine [extracellular] → alanine [extracellular] + cystine [cytosol]. Transport of L-Cystine in Exchange of L-Alanine by B0, +At Transporter, encoded by SLC7A9 and SLC3A1. PMID 10958334, 19184091, 18195088, 11546643. MetaNetX MNXR97011. Closed in the default model.
- alanine [extracellular] + H+ [cytosol] + Na+ [extracellular] → alanine [cytosol] + H+ [extracellular] + Na+ [cytosol]. MAR09605, encoded by SLC38A5.
- alanine [extracellular] + arginine [cytosol] + H+ [extracellular] → alanine [cytosol] + arginine [extracellular] + H+ [cytosol]. Transport of Alanine by Y+Lat1 Or Y+Lat2 with Symporter of H, encoded by (SLC7A6 and SLC3A2) or (SLC7A7 and SLC3A2). PMID 11546643, 18195088. MetaNetX MNXR95707.
- arginine [extracellular] → arginine [cytosol]. MAR05068, encoded by SLC7A2 or SLC38A4 or SLC7A1 or SLC7A3. PMID 17466261, 7718542, 10049700, 10072483, 10391915, 10574970, 11004451, 11311135, 11389679, 11557028, 11564694, 11742812, 11827462, 12117417, 12824232, 14574404, 14770310, 7690540, 9751058, 9759917, 12883891, 16288981, 1904693, 4424190, 6432599, 9868191, 15465786, 16082501. MetaNetX MNXR95951. Closed in the default model.
- arginine [cytosol] + lysine [extracellular] ⇌ arginine [extracellular] + lysine [cytosol]. MAR05578, encoded by SLC7A6 or SLC7A5 or SLC3A2. PMID 14770309, 14770310. MetaNetX MNXR95944.
- arginine [cytosol] + ornithine [extracellular] ⇌ arginine [extracellular] + ornithine [cytosol]. MAR05582, encoded by SLC7A6 or SLC7A5. PMID 14770309, 14770310. MetaNetX MNXR95946.
- arginine [cytosol] + histidine [extracellular] ⇌ arginine [extracellular] + histidine [cytosol]. MAR05583, encoded by SLC7A6 or SLC7A5. PMID 14770309, 14770310. MetaNetX MNXR105610.
- arginine [cytosol] + citrulline [extracellular] ⇌ arginine [extracellular] + citrulline [cytosol]. MAR05584, encoded by SLC7A6 or SLC7A5. PMID 14770309, 14770310. MetaNetX MNXR105611.
- arginine [extracellular] + glycine [cytosol] → arginine [cytosol] + glycine [extracellular]. MAR05923, encoded by SLC7A9 and SLC7A6 and SLC3A1. PMID 14770309, 14770310. MetaNetX MNXR105919. Closed in the default model.
- arginine [cytosol] + glycine [extracellular] + Na+ [extracellular] → arginine [extracellular] + glycine [cytosol] + Na+ [cytosol]. MAR05828, encoded by SLC7A6. PMID 14770309, 14770310. MetaNetX MNXR105825. Closed in the default model.
- arginine [extracellular] + glutamine [cytosol] → arginine [cytosol] + glutamine [extracellular]. MAR05925, encoded by SLC7A9 and SLC7A6 and SLC3A1. PMID 14770309, 14770310. MetaNetX MNXR105921. Closed in the default model.
- arginine [cytosol] + glutamine [extracellular] + Na+ [extracellular] → arginine [extracellular] + glutamine [cytosol] + Na+ [cytosol]. MAR05838, encoded by SLC7A6. PMID 14770309, 14770310. MetaNetX MNXR105835. Closed in the default model.
- arginine [extracellular] + serine [cytosol] → arginine [cytosol] + serine [extracellular]. MAR05926, encoded by SLC7A9 and SLC7A6 and SLC3A1. PMID 14770309, 14770310. MetaNetX MNXR105922. Closed in the default model.
- arginine [cytosol] + Na+ [extracellular] + serine [extracellular] → arginine [extracellular] + Na+ [cytosol] + serine [cytosol]. MAR05843, encoded by SLC7A6. PMID 14770309, 14770310. MetaNetX MNXR105839. Closed in the default model.
- arginine [extracellular] + methionine [cytosol] → arginine [cytosol] + methionine [extracellular]. MAR05927, encoded by SLC7A9 and SLC7A6 and SLC3A1. PMID 14770309, 14770310. MetaNetX MNXR105923. Closed in the default model.
- arginine [cytosol] + methionine [extracellular] + Na+ [extracellular] → arginine [extracellular] + methionine [cytosol] + Na+ [cytosol]. MAR05848, encoded by SLC7A6. PMID 14770309, 14770310. MetaNetX MNXR105844. Closed in the default model.
- arginine [extracellular] + tryptophan [cytosol] → arginine [cytosol] + tryptophan [extracellular]. MAR05928, encoded by SLC7A9 and SLC7A6 and SLC3A1. PMID 14770309, 14770310. MetaNetX MNXR105924. Closed in the default model.
- arginine [cytosol] + Na+ [extracellular] + tryptophan [extracellular] → arginine [extracellular] + Na+ [cytosol] + tryptophan [cytosol]. MAR05853, encoded by SLC7A6. PMID 14770309, 14770310. MetaNetX MNXR105849. Closed in the default model.
- arginine [extracellular] + phenylalanine [cytosol] → arginine [cytosol] + phenylalanine [extracellular]. MAR05929, encoded by SLC7A9 and SLC7A6 and SLC3A1. PMID 14770309, 14770310. MetaNetX MNXR105925. Closed in the default model.
- arginine [cytosol] + Na+ [extracellular] + phenylalanine [extracellular] → arginine [extracellular] + Na+ [cytosol] + phenylalanine [cytosol]. MAR05858, encoded by SLC7A6. PMID 14770309, 14770310. MetaNetX MNXR105854. Closed in the default model.
- arginine [extracellular] + tyrosine [cytosol] → arginine [cytosol] + tyrosine [extracellular]. MAR05930, encoded by SLC7A9 and SLC7A6 and SLC3A1. PMID 14770309, 14770310. MetaNetX MNXR105926. Closed in the default model.
- arginine [cytosol] + Na+ [extracellular] + tyrosine [extracellular] → arginine [extracellular] + Na+ [cytosol] + tyrosine [cytosol]. MAR05863, encoded by SLC7A6. PMID 14770309, 14770310. MetaNetX MNXR105859. Closed in the default model.
- arginine [extracellular] + cysteine [cytosol] → arginine [cytosol] + cysteine [extracellular]. MAR05931, encoded by SLC7A9 and SLC7A6 and SLC3A1. PMID 14770309, 14770310. MetaNetX MNXR105927. Closed in the default model.
- arginine [cytosol] + cysteine [extracellular] + Na+ [extracellular] → arginine [extracellular] + cysteine [cytosol] + Na+ [cytosol]. MAR05868, encoded by SLC7A6. PMID 14770309, 14770310. MetaNetX MNXR105864. Closed in the default model.
- arginine [extracellular] + leucine [cytosol] → arginine [cytosol] + leucine [extracellular]. MAR05932, encoded by SLC7A9 and SLC7A6 and SLC3A1. PMID 14770309, 14770310. MetaNetX MNXR105928. Closed in the default model.
- arginine [cytosol] + leucine [extracellular] + Na+ [extracellular] → arginine [extracellular] + leucine [cytosol] + Na+ [cytosol]. MAR05873, encoded by SLC7A6 or SLC7A7 or SLC3A2. PMID 14770309, 14770310. MetaNetX MNXR105869. Closed in the default model.
- arginine [extracellular] + proline [cytosol] → arginine [cytosol] + proline [extracellular]. MAR05933, encoded by SLC7A9 and SLC7A6 and SLC3A1. PMID 14770309, 14770310. MetaNetX MNXR105929. Closed in the default model.
- arginine [cytosol] + Na+ [extracellular] + proline [extracellular] → arginine [extracellular] + Na+ [cytosol] + proline [cytosol]. MAR05878, encoded by SLC7A6. PMID 14770309, 14770310. MetaNetX MNXR105874. Closed in the default model.
- arginine [extracellular] + asparagine [cytosol] → arginine [cytosol] + asparagine [extracellular]. MAR05934, encoded by SLC7A9 and SLC7A6 and SLC3A1. PMID 14770309, 14770310. MetaNetX MNXR105930. Closed in the default model.
- arginine [cytosol] + asparagine [extracellular] + Na+ [extracellular] → arginine [extracellular] + asparagine [cytosol] + Na+ [cytosol]. MAR05883, encoded by SLC7A6. PMID 14770309, 14770310. MetaNetX MNXR105879. Closed in the default model.
- arginine [extracellular] + valine [cytosol] → arginine [cytosol] + valine [extracellular]. MAR05935, encoded by SLC7A9 and SLC7A6 and SLC3A1. PMID 14770309, 14770310. MetaNetX MNXR105931. Closed in the default model.
- arginine [cytosol] + Na+ [extracellular] + valine [extracellular] → arginine [extracellular] + Na+ [cytosol] + valine [cytosol]. MAR05888, encoded by SLC7A6. PMID 14770309, 14770310. MetaNetX MNXR105884. Closed in the default model.
- arginine [extracellular] + threonine [cytosol] → arginine [cytosol] + threonine [extracellular]. MAR05936, encoded by SLC7A9 and SLC7A6 and SLC3A1. PMID 14770309, 14770310. MetaNetX MNXR105932. Closed in the default model.
- arginine [cytosol] + Na+ [extracellular] + threonine [extracellular] → arginine [extracellular] + Na+ [cytosol] + threonine [cytosol]. MAR05893, encoded by SLC7A6. PMID 14770309, 14770310. MetaNetX MNXR105889. Closed in the default model.
- arginine [extracellular] + homoserine [cytosol] → arginine [cytosol] + homoserine [extracellular]. MAR05937, encoded by SLC7A9 and SLC7A6 and SLC3A1. PMID 14770309, 14770310. MetaNetX MNXR105933. Closed in the default model.
- arginine [cytosol] + homoserine [extracellular] + Na+ [extracellular] → arginine [extracellular] + homoserine [cytosol] + Na+ [cytosol]. MAR05898, encoded by SLC7A6. PMID 14770309, 14770310. MetaNetX MNXR105894. Closed in the default model.
- arginine [extracellular] + isoleucine [cytosol] → arginine [cytosol] + isoleucine [extracellular]. MAR05938, encoded by SLC7A9 and SLC7A6 and SLC3A1. PMID 14770309, 14770310. MetaNetX MNXR105934. Closed in the default model.
- arginine [cytosol] + isoleucine [extracellular] + Na+ [extracellular] → arginine [extracellular] + isoleucine [cytosol] + Na+ [cytosol]. MAR05903, encoded by SLC7A6. PMID 14770309, 14770310. MetaNetX MNXR105899. Closed in the default model.
- arginine [extracellular] + Na+ [extracellular] → arginine [cytosol] + Na+ [cytosol]. MAR08629, encoded by SLC6A14. MetaNetX MNXR95955.
- arginine [cytosol] + lysine [mitochondria] + H+ [inner mitochondria] → arginine [mitochondria] + H+ [mitochondria] + lysine [cytosol]. MAR06299, encoded by SLC25A2. PMID 14598172. MetaNetX MNXR106275.
- arginine [mitochondria] + lysine [cytosol] + H+ [inner mitochondria] → arginine [cytosol] + H+ [mitochondria] + lysine [mitochondria]. MAR06300, encoded by SLC25A2. PMID 14598172. MetaNetX MNXR106279.
- arginine [cytosol] + ornithine [mitochondria] + H+ [inner mitochondria] → arginine [mitochondria] + H+ [mitochondria] + ornithine [cytosol]. MAR06308, encoded by SLC25A15 or SLC25A2. PMID 14598172. MetaNetX MNXR106283.
- arginine [mitochondria] + ornithine [cytosol] + H+ [inner mitochondria] → arginine [cytosol] + H+ [mitochondria] + ornithine [mitochondria]. MAR06307, encoded by SLC25A15 or SLC25A2. PMID 14598172. MetaNetX MNXR106280.
- arginine [cytosol] + histidine [mitochondria] + H+ [inner mitochondria] → arginine [mitochondria] + H+ [mitochondria] + histidine [cytosol]. MAR06310, encoded by SLC25A2. PMID 14598172. MetaNetX MNXR106286.
- arginine [mitochondria] + H+ [cytosol] + histidine [cytosol] → arginine [cytosol] + H+ [mitochondria] + histidine [mitochondria]. MAR06309, encoded by SLC25A2. PMID 14598172. MetaNetX MNXR100651.
- arginine [cytosol] + citrulline [mitochondria] + H+ [inner mitochondria] → arginine [mitochondria] + citrulline [cytosol] + H+ [mitochondria]. MAR06312, encoded by SLC25A2. PMID 14598172. MetaNetX MNXR106290.
- arginine [mitochondria] + citrulline [cytosol] + H+ [cytosol] → arginine [cytosol] + citrulline [mitochondria] + H+ [mitochondria]. MAR06311, encoded by SLC25A2. PMID 14598172. MetaNetX MNXR106281.
- arginine [cytosol] + H+ [inner mitochondria] → arginine [mitochondria] + H+ [mitochondria]. MAR06323, encoded by SLC25A15 or SLC25A2. PMID 14598172, 18406340. MetaNetX MNXR95954.
- arginine [mitochondria] + H+ [cytosol] → arginine [cytosol] + H+ [mitochondria]. MAR06324, encoded by SLC25A15 or SLC25A2. PMID 14598172, 8132483. MetaNetX MNXR95954.
- arginine [cytosol] + H+ [mitochondria] ⇌ arginine [mitochondria] + H+ [cytosol]. Arginine Mitochondrial Transport via Ornithine Carrier (EC 4.3.2.1), encoded by SLC25A15 or SLC25A2. PMID 14598172. MetaNetX MNXR95954.
- arginine [cytosol] + glutamine [extracellular] + H+ [extracellular] → arginine [extracellular] + glutamine [cytosol] + H+ [cytosol]. Transport of Glutamine by Y+Lat1 Or Y+Lat2 with Symporter of H, encoded by (SLC7A6 and SLC3A2) or (SLC7A7 and SLC3A2). PMID 11546643, 18195088. MetaNetX MNXR100264.
- arginine [extracellular] + chloride [extracellular] + 2 Na+ [extracellular] → arginine [cytosol] + chloride [cytosol] + 2 Na+ [cytosol]. MAR09592, encoded by SLC6A9 or SLC6A14. Closed in the default model.
- arginine [cytosol] + histidine [extracellular] + Na+ [extracellular] → arginine [extracellular] + histidine [cytosol] + Na+ [cytosol]. Transport of L-Histidine by Y+Lat1 Or Y+Lat2 Transporters, encoded by (SLC7A6 and SLC3A2) or (SLC7A7 and SLC3A2). PMID 11546643, 18195088. MetaNetX MNXR100650.
- arginine [extracellular] + chloride [extracellular] + Na+ [extracellular] → arginine [cytosol] + chloride [cytosol] + Na+ [cytosol]. Arginine Transport by B0At3, encoded by CLTRN and SLC6A18. Closed in the default model.
- arginine [cytosol] + H+ [extracellular] + histidine [extracellular] → arginine [extracellular] + H+ [cytosol] + histidine [cytosol]. Transport of Histidine by Y+Lat1 Or Y+Lat2 with Symporter of H, encoded by (SLC7A6 and SLC3A2) or (SLC7A7 and SLC3A2). PMID 11546643, 18195088. MetaNetX MNXR100651.
- arginine [extracellular] + putrescine [cytosol] → arginine [cytosol] + putrescine [extracellular]. Putrescine Export via Putrescine/Arginine Exchanger (EC 3.6.3.44), encoded by SLC7A7 and SLC3A2.
- arginine [cytosol] + H+ [extracellular] + leucine [extracellular] → arginine [extracellular] + H+ [cytosol] + leucine [cytosol]. Transport of Leucine by Y+Lat1 Or Y+Lat2 with Symporter of H, encoded by (SLC7A6 and SLC3A2) or (SLC7A7 and SLC3A2). PMID 11546643, 18195088. MetaNetX MNXR101059.
- arginine [extracellular] + N1-acetylspermidine [cytosol] → arginine [cytosol] + N1-acetylspermidine [extracellular]. Transport by Y+Lat-2 into Extracellular Space, encoded by SLC7A6 and SLC3A2. PMID 18660501.
- arginine [cytosol] + H+ [extracellular] + methionine [extracellular] → arginine [extracellular] + H+ [cytosol] + methionine [cytosol]. Transport of Methionine by Y+Lat1 Or Y+Lat2 with Symporter of H, encoded by (SLC7A6 and SLC3A2) or (SLC7A7 and SLC3A2). PMID 11546643, 18195088. MetaNetX MNXR101494.
- methionine [cytosol] → methionine [extracellular]. MAR05073, encoded by (SLC7A8 and SLC3A2) or SLC7A2 or SLC7A5 or SLC36A1 or SLC7A1 or SLC43A1 or SLC7A7 or SLC7A3 or SLC43A2. PMID 12930836, 16288981, 911815, 10049700, 10574970, 11389679, 11557028, 11564694, 12824232, 14574404. MetaNetX MNXR101493. Closed in the default model.
- methionine [extracellular] + Na+ [extracellular] → methionine [cytosol] + Na+ [cytosol]. MAR05324, encoded by SLC6A15 or SLC38A1 or SLC38A2 or SLC38A4 or SLC6A19 or SLC22A5 or SLC6A14. PMID 12845534. MetaNetX MNXR101492. Closed in the default model.
- glycine [cytosol] + methionine [extracellular] ⇌ glycine [extracellular] + methionine [cytosol]. MAR05461, encoded by SLC7A5. PMID 14770309, 14770310. MetaNetX MNXR105506.
- glycine [extracellular] → glycine [cytosol]. MAR05076, encoded by (SLC7A8 and SLC3A2) or SLC7A2 or SLC7A5 or SLC36A1 or SLC7A10 or SLC7A1 or SLC43A1 or SLC7A7 or SLC6A18 or SLC7A3 or SLC43A2. PMID 12930836, 16288981, 911815, 10049700, 10574970, 11389679, 11557028, 11564694, 12824232, 14574404. MetaNetX MNXR100368. Closed in the default model.

Subsystem: Transport reactions